AGORA2 Staphylococcus aureus M1015: Methionine and cysteine metabolism
Organism: Staphylococcus aureus M1015
19 reactions and 20 genes.

reaction | equation | compartment | EC | gene rule | PMID
Methyltransferase | 5 Methyltetrahydropteroyltri L glutamate + S-Adenosyl-L-homocysteine + H+ <-> S-Adenosyl-L-methionine + Tetrahydropteroyltri L glutamate | cytosol | 2.1.1.- | U55_RS06355 | -
S-adenosylhomocysteine nucleosidase reversible | S-Adenosyl-L-homocysteine + H2O <-> Adenine + S-Ribosyl-L-homocysteine | cytosol | 3.2.2.9 | U55_RS12620 and U55_RS12620 | -
S-ribosylhomocysteine cleavage enzyme | S-Ribosyl-L-homocysteine -> 4,5-dihydroxy-2,3-pentanedione + L-homocysteine | cytosol | 4.4.1.21 | U55_RS15010 | -
Cystathionine Beta-Synthase | L-homocysteine + L-serine -> L-cystathionine + H2O | cytosol | 4.2.1.22 | 1158709.3.522_8.peg or 1158709.3.576_5.peg | -
Cystathionine G-Lyase | L-cystathionine + H2O -> 2-Oxobutanoate + L-cysteine + Ammonium | cytosol | 4.4.1.1 | U55_RS06735 | -
O-succinylhomoserine lyase (elimination), reversible | H2O + O-Succinyl-L-homoserine <-> 2-Oxobutanoate + H+ + Ammonium + Succinate | cytosol | 4.2.99.9 | U55_RS06370 | -
O-succinylhomoserine lyase reversible | L-cysteine + O-Succinyl-L-homoserine <-> L-cystathionine + H+ + Succinate | cytosol | 4.2.99.9 | U55_RS06370 | -
cystathionine b-lyase | L-cystathionine + H2O -> L-homocysteine + Ammonium + Pyruvate | cytosol | 4.4.1.8 | U55_RS06365 | -
Methionine Synthase | 5-Methyltetrahydrofolate + L-homocysteine -> H+ + L-methionine + 5,6,7,8-Tetrahydrofolate | cytosol | 2.1.1.13 | - | -
Methionine Adenosyltransferase | ATP + H2O + L-methionine -> S-Adenosyl-L-methionine + phosphate + Diphosphate | cytosol | 2.5.1.6 | U55_RS13530 | -
L-methionine-S-oxide reductase, reversible | L-Methionine Sulfoxide + Reduced thioredoxin <-> H2O + L-methionine + Oxidized thioredoxin | cytosol | 1.8.4.13, 1.8.4.14 | U55_RS17585 or U55_RS11470 | -
cysteine synthase (Thiosulfate) | O-Acetyl-L-serine + Reduced thioredoxin + thiosulfate(2-) <-> Acetate + L-cysteine + H+ + Sulfite + Oxidized thioredoxin | cytosol | 2.5.1.47 | U55_RS07010 or U55_RS04545 | -
Cysteine Desulfhydrase | L-cysteine + H2O -> Hydrogen sulfide + Ammonium + Pyruvate | cytosol | 4.4.1.1 | U55_RS06735 or U55_RS06365 | -
cysteine synthase | O-Acetyl-L-serine + Hydrogen sulfide -> Acetate + L-cysteine + H+ | cytosol | 2.5.1.47 | 1158709.3.522_8.peg or 1158709.3.576_5.peg | -
O-Acetyl-L-homoserine succinate-lyase (adding cysteine) | O-Acetyl-L-homoserine + L-cysteine -> Acetate + L-cystathionine + H+ | cytosol | 2.5.1.48 | 1158709.3.447.peg | -
5 methyltetrahydropteroyltriglutamate homocysteine S methyltransferase | 5 Methyltetrahydropteroyltri L glutamate + L-homocysteine -> L-methionine + Tetrahydropteroyltri L glutamate | cytosol | 2.1.1.14 | 1158709.3.444_18.peg | -
homoserine O-trans-acetylase | Acetyl-CoA + L-homoserine <-> O-Acetyl-L-homoserine + CoA | cytosol | 2.3.1.31 | 1158709.3.2732.peg | -
Serine acetyltransferase (EC 2.3.1.30) | Acetyl-CoA + L-serine -> O-Acetyl-L-serine + CoA | cytosol | 2.3.1.30 | 1158709.3.1441_3.peg or 1158709.3.592_1.peg | -
L-Serine Ammonia-Lyase Ec:4.3.1.17 | L-serine -> Ammonium + Pyruvate | cytosol | 4.3.1.17 | U55_RS16945 and U55_RS16940 | -

Genes: U55_RS06355, U55_RS12620, U55_RS06735, U55_RS06365, 1158709.3.522_8.peg, 1158709.3.576_5.peg, U55_RS07010, U55_RS04545, 1158709.3.2732.peg, U55_RS13530, 1158709.3.447.peg, U55_RS17585, U55_RS11470, 1158709.3.444_18.peg, U55_RS15010, 1158709.3.1441_3.peg, 1158709.3.592_1.peg, U55_RS06370, U55_RS16945, U55_RS16940